Cardiolipin Biosynthesis CL(18:1(9Z)/20:5(5Z,8Z,11Z,14Z,17Z)/22:5(7Z,10Z,13Z,16Z,19Z)/20:3(11Z,14Z,17Z)) (PW298955)

Organism: Mus musculus
Category: Metabolic
Propagated by homology from PW217584

Summary:
Cardiolipin (CL) is an important component of the inner mitochondrial membrane where it constitutes about 20% of the total lipid composition. It is essential for the optimal function of numerous enzymes that are involved in mitochondrial energy metabolism (Wikipedia). Cardiolipin biosynthesis occurs mainly in the mitochondria, but there also exists an alternative synthesis route for CDP-diacylglycerol that takes place in the endoplasmic reticulum. This second route may supplement this pathway. All membrane-localized enzymes are coloured dark green in the image. First, dihydroxyacetone phosphate (or glycerone phosphate) from glycolysis is used by the cytosolic enzyme glycerol-3-phosphate dehydrogenase [NAD(+)] to synthesize sn-glycerol 3-phosphate. Second, the mitochondrial outer membrane enzyme glycerol-3-phosphate acyltransferase esterifies an acyl-group to the sn-1 position of sn-glycerol 3-phosphate to form 1-acyl-sn-glycerol 3-phosphate (lysophosphatidic acid or LPA). Third, the enzyme 1-acyl-sn-glycerol-3-phosphate acyltransferase converts LPA into phosphatidic acid (PA or 1,2-diacyl-sn-glycerol 3-phosphate) by esterifying an acyl-group to the sn-2 position of the glycerol backbone. PA is then transferred to the inner mitochondrial membrane to continue cardiolipin synthesis. Fourth, magnesium-dependent phosphatidate cytidylyltransferase catalyzes the conversion of PA into CDP-diacylglycerol. Fifth, CDP-diacylglycerol--glycerol-3-phosphate 3-phosphatidyltransferase synthesizes phosphatidylglycerophosphate (PGP). Sixth, phosphatidylglycerophosphatase and protein-tyrosine phosphatase dephosphorylates PGP to form phosphatidylglycerol (PG). Last, cardiolipin synthase catalyzes the synthesis of cardiolipin by transferring a phosphatidyl group from a second CDP-diacylglycerol to PG. It requires a divalent metal cation cofactor.

Reactions among these elements:
1. Dihydroxyacetone phosphate + NADH => Glycerol 3-phosphate + NAD; enzyme: Glycerol-3-phosphate dehydrogenase [NAD(+)], cytoplasmic (Gpd1)
2. CDP-DG(18:1(9Z)/20:5(5Z,8Z,11Z,14Z,17Z)) + Glycerol 3-phosphate => PGP(18:1(9Z)/20:5(5Z,8Z,11Z,14Z,17Z)) + Cytidine monophosphate; enzyme: CDP-diacylglycerol--glycerol-3-phosphate 3-phosphatidyltransferase, mitochondrial
3. Oleoyl-CoA + Glycerol 3-phosphate => Coenzyme A + LysoPA(18:1(9Z)/0:0); enzyme: Glycerol-3-phosphate acyltransferase (Gpam), glycerol-3-phosphate acyltransferase
4. LysoPA(18:1(9Z)/0:0) + Eicosapentaenoyl-CoA => Coenzyme A + PA(18:1(9Z)/20:5(5Z,8Z,11Z,14Z,17Z)); enzyme: 1-Acyl-sn-glycerol-3-phosphate acyltransferase epsilon

Proteins:
Glycerol-3-phosphate dehydrogenase [NAD(+)], cytoplasmic (Gpd1, P13707); Glycerol-3-phosphate dehydrogenase [NAD(+)], cytoplasmic (Gpd1, Q5DTS5); 1-Acyl-sn-glycerol-3-phosphate acyltransferase epsilon (Agpat5, Q9D1E8); 1-acyl-sn-glycerol-3-phosphate acyltransferase epsilon (Agpat5, Q8CGN6); Phosphatidate cytidylyltransferase 2 (Cds2, Q99L43); Phosphatidate cytidylyltransferase 2 (Cds2, Q6NSU1); CDP-diacylglycerol--glycerol-3-phosphate 3-phosphatidyltransferase, mitochondrial (Pgs1, Q8BHF7); CDP-diacylglycerol--glycerol-3-phosphate 3-phosphatidyltransferase, mitochondrial (Pgs1, Q8R4R7); Phosphatidylglycerophosphatase and protein-tyrosine phosphatase 1 (Ptpmt1, Q66GT5); Phosphatidylglycerophosphatase and protein-tyrosine phosphatase 1 (Ptpmt1, Q9D622); Glycerol-3-phosphate acyltransferase; Cardiolipin synthase

Genes in the diagram:
Gpam, Crls1

Metabolites:
CDP-DG(18:1(9Z)/20:5(5Z,8Z,11Z,14Z,17Z)); Coenzyme A; Cytidine monophosphate; Cytidine triphosphate; Dihydroxyacetone phosphate; Eicosapentaenoyl-CoA; Glycerol 3-phosphate; Hydrogen Ion; LysoPA(18:1(9Z)/0:0); NAD; NADH; Oleoyl-CoA; PA(18:1(9Z)/20:5(5Z,8Z,11Z,14Z,17Z)); PG(16:0/16:0); PGP(18:1(9Z)/20:5(5Z,8Z,11Z,14Z,17Z)); Phosphate; Pyrophosphate; Water